One subsystem of Phycisphaera-mikurensis (paromita98/RECONSTRUCTION-OF-GENOME-SCALE-METABOLIC-MODEL), a genome-scale metabolic model of Phycisphaera mikurensis: 19 reactions and 7 genes.

1. (S)-malate:NAD+ oxidoreductase, EC 1.1.1.37
   NAD + L-Malate <=> H+ + NADH + Oxaloacetate  (cytosol)
   Genes: NC_017080_1_2152902_2153867
   KEGG R00342; MetaNetX MNXR101439

2. acetyl-CoA:oxaloacetate C-acetyltransferase (thioester-hydrolysing), EC 2.3.3.3, 2.3.3.16, 2.3.3.1, 4.1.3.7
   H2O + Acetyl-CoA + Oxaloacetate => H+ + CoA + Citrate  (cytosol)
   KEGG R00351; MetaNetX MNXR96920

3. citrate hydroxymutase, EC 4.2.1.3, 4.2.1.4
   Citrate <=> Isocitrate  (cytosol)
   Genes: NC_017080_1_2203517_2200626
   KEGG R01324; MetaNetX MNXR95384

4. Isocitrate:NAD+ oxidoreductase (decarboxylating), EC 1.1.1.87, 1.1.1.286
   NAD + Isocitrate => CO2 + NADH + 2-Oxoglutarate  (cytosol)
   KEGG R00709; MetaNetX MNXR100782

5. isocitrate hydro-lyase (cis-aconitate-forming), EC 4.2.1.3, 4.2.1.4
   Isocitrate <=> H2O + cis-Aconitate  (cytosol)
   Genes: NC_017080_1_2203517_2200626
   KEGG R01900; MetaNetX MNXR95387

6. citrate hydro-lyase (cis-aconitate-forming), EC 4.2.1.3, 4.2.1.4
   Citrate <=> H2O + cis-Aconitate  (cytosol)
   Genes: NC_017080_1_2203517_2200626
   KEGG R01325; MetaNetX MNXR95386

7. isocitrate hydro-lyase (cis-aconitate-forming), EC 4.2.1.3, 4.2.1.4
   D-threo-Isocitric acid <=> H2O + cis-Aconitate  (cytosol)
   Genes: NC_017080_1_2203517_2200626

8. isocitrate hydro-lyase (cis-aconitate-forming), EC 4.2.1.3, 4.2.1.4
   D-erythro-Isocitric acid <=> H2O + cis-Aconitate  (cytosol)
   Genes: NC_017080_1_2203517_2200626

9. citrate hydroxymutase, EC 4.2.1.3, 4.2.1.4
   Citrate <=> D-threo-Isocitric acid  (cytosol)
   Genes: NC_017080_1_2203517_2200626

10. citrate hydroxymutase, EC 4.2.1.3, 4.2.1.4
   Citrate <=> D-erythro-Isocitric acid  (cytosol)
   Genes: NC_017080_1_2203517_2200626

11. (S)-malate hydro-lyase (fumarate-forming), EC 4.2.1.2
   L-Malate <=> H2O + Fumarate  (cytosol)
   Genes: NC_017080_1_1795643_1797055
   KEGG R01082; MetaNetX MNXR99705

12. fumarate reductase, EC 1.3.5.1
   Fumarate + Menaquinol 8 => Succinate + Menaquinone 8  (cytosol)
   Genes: NC_017080_1_1790169_1789537 or NC_017080_1_2702126_2700492

13. Succinate:CoA ligase (ADP-forming), EC 6.2.1.5
   ATP + CoA + Succinate <=> ADP + Phosphate + Succinyl-CoA  (cytosol)
   Genes: NC_017080_1_2636373_2637563 and NC_017080_1_2712057_2711149
   KEGG R00405; MetaNetX MNXR104635

14. fumarate reductase complex (i.e. FRD, involved in anaerobic respiration, repressed in aerobic respiration), EC 1.3.5.1
   Succinate + Ubiquinone-8 => Fumarate + Ubiquinol-8  (cytosol)
   Genes: NC_017080_1_1790169_1789537 or NC_017080_1_2702126_2700492

15. fumarate reductase, EC 1.3.5.1
   Fumarate + 2-Demethylmenaquinol 8 => Succinate + 2-Demethylmenaquinone 8  (cytosol)
   Genes: NC_017080_1_1790169_1789537 or NC_017080_1_2702126_2700492

16. Succinic dehydrogenase, EC 1.3.5.1
   Succinate + Ubiquinone-6 => Fumarate + Ubiquinol-6  (cytosol)
   Genes: NC_017080_1_1790169_1789537 or NC_017080_1_2702126_2700492

17. succinate dehydrogenase (menaquinol 7:0 proton), EC 1.3.5.1
   Fumarate [cytosol] + mql7 [extracellular space] <=> Succinate [cytosol] + Menaquinone 7 [extracellular space]
   Genes: NC_017080_1_1790169_1789537 or NC_017080_1_2702126_2700492

18. succinate dehydrogenase (methylmenaquinol 7: 0proton), EC 1.3.5.1
   Fumarate [cytosol] + methymenaquinol 7 [extracellular space] => Succinate [cytosol] + methylmenaquinone 7 [extracellular space]
   Genes: NC_017080_1_1790169_1789537 or NC_017080_1_2702126_2700492

19. Itaconate:CoA ligase (ADP-forming), EC 6.2.1.5
   H+ + ATP + CoA + Itaconate <=> ADP + Phosphate + Itaconyl-CoA  (cytosol)
   Genes: NC_017080_1_2636373_2637563 and NC_017080_1_2712057_2711149
   KEGG R02404; MetaNetX MNXR100884

Genes: NC_017080_1_2152902_2153867, NC_017080_1_2636373_2637563, NC_017080_1_2712057_2711149, NC_017080_1_1795643_1797055, NC_017080_1_2203517_2200626, NC_017080_1_1790169_1789537, NC_017080_1_2702126_2700492

Subsystem: TCA cycle II (plants and fungi)